One subsystem of AGORA2 Staphylococcus epidermidis VCU109, a genome-scale metabolic model of Staphylococcus epidermidis VCU109, version 2.01: 25 reactions and 12 genes.

- chorismate → 4-hydroxybenzoate + Pyruvate in the cytosol. Chorismate pyruvate lyase (EC 4.1.3.40), no gene assigned.
- 4-hydroxybenzoate + all-trans-Octaprenyl diphosphate → 3-Octaprenyl-4-hydroxybenzoate + Diphosphate in the cytosol. Hydroxybenzoate octaprenyltransferase (EC 2.5.1.39), no gene assigned.
- 3-Octaprenyl-4-hydroxybenzoate + proton → 2-Octaprenylphenol + Carbon dioxide in the cytosol. Octaprenyl-hydroxybenzoate decarboxylase (EC 4.1.1.-), no gene assigned.
- 2-Octaprenylphenol + 2 ATP + 3 Water + Nicotinamide adenine dinucleotide → 2-Octaprenyl-6-hydroxyphenol + 2 ADP + 3 proton + Nicotinamide adenine dinucleotide - reduced + 2 hydrogenphosphate in the cytosol. 2-Octaprenylphenol hydroxylase (anaerobic), no gene assigned.
- 2-Octaprenyl-6-hydroxyphenol + S-Adenosyl-L-methionine → 2-Octaprenyl-6-methoxyphenol + S-Adenosyl-L-homocysteine + proton in the cytosol. 2-octaprenyl-6-hydroxyphenol methylase (EC 2.1.1.222, 2.1.1.64), no gene assigned.
- 2-Octaprenyl-6-methoxyphenol + 2 ATP + 3 Water + Nicotinamide adenine dinucleotide → 2-Octaprenyl-6-methoxy-1,4-benzoquinol + 2 ADP + 3 proton + Nicotinamide adenine dinucleotide - reduced + 2 hydrogenphosphate in the cytosol. 2-octaprenyl-6-methoxyphenol hydroxylase (anaerobic) (EC 1.14.13.-), no gene assigned.
- 2-Octaprenyl-6-methoxy-1,4-benzoquinol + S-Adenosyl-L-methionine → 2-Octaprenyl-3-methyl-6-methoxy- 1,4-benzoquinol + S-Adenosyl-L-homocysteine + proton in the cytosol. 2-Octaprenyl-6-methoxy-benzoquinol methylase (EC 2.1.1.201), no gene assigned.
- 2-Octaprenyl-3-methyl-6-methoxy- 1,4-benzoquinol + 2 ATP + 3 Water + Nicotinamide adenine dinucleotide → 2-Octaprenyl-3-methyl-5-hydroxy-6-methoxy-1,4-benzoquinol + 2 ADP + 3 proton + Nicotinamide adenine dinucleotide - reduced + 2 hydrogenphosphate in the cytosol. 2-Octaprenyl-3-methyl-6-methoxy-1,4-benzoquinol hydroxylase (anaerobic) (EC 1.14.13.-), no gene assigned.
- 2-Octaprenyl-3-methyl-5-hydroxy-6-methoxy-1,4-benzoquinol + S-Adenosyl-L-methionine → S-Adenosyl-L-homocysteine + proton + Ubiquinol-8 in the cytosol. 3-Dimethylubiquinonol 3-methyltransferase (EC 2.1.1.64), no gene assigned.
- S-Adenosyl-L-homocysteine + Menaquinol 7 + Nicotinamide adenine dinucleotide phosphate → 2-Demethylmenaquinone 7 + S-Adenosyl-L-methionine + Nicotinamide adenine dinucleotide phosphate - reduced in the cytosol. S-adenosylmethione,2-demthylmenaquinone methyltransferase (menaquinone 7), no gene assigned.
- 2-Demethylmenaquinone 7 + Carbon dioxide + Nicotinamide adenine dinucleotide - reduced + Diphosphate → 1,4-Dihydroxy-2-naphthoate + all-trans-Heptaprenyl diphosphate + Nicotinamide adenine dinucleotide in the cytosol. 1,4-dihydroxy-2-naphthoate polyprenyltransferase (EC 2.5.1.74), no gene assigned.
- 1,4-Dihydroxy-2-naphthoate + Phytyl diphosphate ⇌ Carbon dioxide + Demethylphylloquinone + proton + Diphosphate in the cytosol. 1,4-dihydroxy-2-naphthoate octaprenyltransferase (EC 2.5.1.74), encoded by EQW00_RS08930.
- 1,4-Dihydroxy-2-naphthoate + all-trans-Octaprenyl diphosphate → 2-Demethylmenaquinone 8 + Carbon dioxide + proton + Diphosphate in the cytosol. 1,4-dihydroxy-2-naphthoate octaprenyltransferase, encoded by 904330.3.2251.peg.
- 2-Demethylmenaquinone 8 + S-Adenosyl-L-methionine ⇌ S-Adenosyl-L-homocysteine + proton + Menaquinone 8 in the cytosol. S-adenosylmethione:2-demthylmenaquinone methyltransferase (menaquinone 8), encoded by 904330.3.1089.peg.
- 1,4-Dihydroxy-2-naphthoate + proton + all-trans-Octaprenyl diphosphate → 2-Demethylmenaquinol 8 + Carbon dioxide + Diphosphate in the cytosol. 1,4-dihydroxy-2-naphthoate octaprenyltransferase (EC 2.5.1.74), encoded by EQW00_RS08930.
- 2-Demethylmenaquinol 8 + S-Adenosyl-L-methionine → S-Adenosyl-L-homocysteine + proton + Menaquinol 8 in the cytosol. S-adenosylmethione:2-demthylmenaquinole methyltransferase (menaquinone 8) (EC 2.1.1.163), no gene assigned.
- 2-Oxoglutarate + proton + Isochorismate ⇌ 2-Succinyl-6-hydroxy-2,4-cyclohexadiene-1-carboxylate + Carbon dioxide + Pyruvate in the cytosol. 2 succinyl 6 hydroxy 2 4 cyclohexadiene 1 carboxylate synthase (EC 4.2.99.20, 2.2.1.9), no gene assigned.
- 2-Succinyl-6-hydroxy-2,4-cyclohexadiene-1-carboxylate → Water + o-Succinylbenzoate in the cytosol. O-succinylbenzoate-CoA synthase (EC 4.2.1.-), encoded by 904330.3.1002.peg.
- ATP + Coenzyme A + o-Succinylbenzoate → AMP + Diphosphate + O-Succinylbenzoyl-CoA in the cytosol. o-succinylbenzoate-CoA ligase (EC 6.2.1.26), encoded by 904330.3.1003.peg.
- proton + O-Succinylbenzoyl-CoA → 1,4-Dihydroxy-2-naphthoyl-CoA + Water in the cytosol. 1,4-dihydroxy-2-naphthoyl-CoA synthase, encoded by SEVCU107_RS00040.
- 1,4-Dihydroxy-2-naphthoyl-CoA + Water → Coenzyme A + 1,4-Dihydroxy-2-naphthoate + proton in the cytosol. 1,4-dihydroxy-2-naphthoyl-CoA hydrolase, encoded by 904330.3.926.peg.
- O-Succinylbenzoyl-CoA → Coenzyme A + 1,4-Dihydroxy-2-naphthoate in the cytosol. naphthoate synthase (EC 4.1.3.36), encoded by 904330.3.2255.peg.
- chorismate ⇌ Isochorismate in the cytosol. isochorismate synthase (EC 5.4.99.6), encoded by 904330.3.2252.peg.
- 2-Oxoglutarate + proton + Isochorismate → 2-Succinyl-5-enolpyruvyl-6-hydroxy-3-cyclohexene-1-carboxylate + Carbon dioxide in the cytosol. 2-succinyl-5-enolpyruvyl-6-hydroxy-3-cyclohexene-1-carboxylic-acid synthase (EC 2.2.1.9), encoded by 904330.3.2253.peg.
- 2-Succinyl-5-enolpyruvyl-6-hydroxy-3-cyclohexene-1-carboxylate → 2-Succinyl-6-hydroxy-2,4-cyclohexadiene-1-carboxylate + Pyruvate in the cytosol. 2-succinyl-6-hydroxy-2,4-cyclohexadiene-1-carboxylate synthase (EC 4.2.99.20), encoded by 904330.3.345.peg or 904330.3.2254.peg.

Genes: 904330.3.1089.peg, EQW00_RS08930, 904330.3.2251.peg, SEVCU107_RS00040, 904330.3.2252.peg, 904330.3.926.peg, 904330.3.2255.peg, 904330.3.2253.peg, 904330.3.345.peg, 904330.3.2254.peg, 904330.3.1003.peg, 904330.3.1002.peg

Subsystem: Ubiquinone and other terpenoid-quinone biosynthesis